Purine metabolism in Staphylococcus pseudintermedius (strain HKU10-03)
Subsystem of Path2Models BMID000000140548, a genome-scale metabolic model of Staphylococcus pseudintermedius (strain HKU10-03). It holds 97 reactions and 106 genes.
The model assigns no subsystems; reactions are grouped by the KEGG pathway of their KEGG reaction, so a group may be only a fragment of its pathway. Arrows are two-way because the pipeline did not curate directions.

reaction | equation | compartment | EC | gene rule | PMID
MNXR4545_i: ATP:pyruvate 2-O-phosphotransferase | pyruvate + ATP <=> H(+) + ADP + phosphoenolpyruvate | intracellular | 2.7.1.40 | SPSINT_1454 or SPSINT_1170 or MetaCyc_GH0P_1479_MONOMER | -
MNXR59149_i: GTP:pyruvate 2-O-phosphotransferase | H(+) + pyruvate + GTP <=> H(+) + GDP(2-) + phosphoenolpyruvate | intracellular | 2.7.1.40 | SPSINT_1454 or SPSINT_1170 | -
MNXR55888_i: 2'-Deoxyguanosine 5'-diphosphate:oxidized-thioredoxin 2'-oxidoreductase | thioredoxin + GDP(2-) <=> thioredoxin disulfide + H2O + dGDP | intracellular | 1.17.4.1 | SPSINT_0447 or SPSINT_0448 | -
MNXR55214_i: ATP:dGMP phosphotransferase | dGDP + ADP <=> ATP + dGMP(2-) | intracellular | 2.7.4.12, 2.7.4.8 | SPSINT_0913 | -
MNXR1527_i: ATP:deoxyguanosine 5'-phosphotransferase | H(+) + dGMP(2-) + ADP <=> ATP + 2'-deoxyguanosine | intracellular | 2.7.1.113, 2.7.1.74 | SPSINT_0237 or SPSINT_0236 or MetaCyc_GH0P_256_MONOMER or MetaCyc_GH0P_257_MONOMER | -
MNXR4525_i: Deoxyguanosine:orthophosphate ribosyltransferase | guanine + 2-deoxy-alpha-D-ribose 1-phosphate(2-) <=> 2'-deoxyguanosine + phosphate | intracellular | 2.4.2.1, 2.4.2.4 | SPSINT_1806 or MetaCyc_GH0P_1874_MONOMER | -
MNXR3881_i: 2'-Deoxyguanosine 5'-monophosphate phosphohydrolase | H2O + dGMP(2-) <=> 2'-deoxyguanosine + phosphate | intracellular | 3.1.3.2, 3.1.3.31, 3.1.3.5, 3.1.3.6, 3.6.1.11 | SPSINT_0236 | -
MNXR3905_i: dGTP triphosphohydrolase | H2O + dGTP(3-) <=> H(+) + triphosphate(4-) + 2'-deoxyguanosine | intracellular | 3.1.5.1 | MetaCyc_GH0P_322_MONOMER | -
MNXR3894_i: 2'-Deoxyguanosine 5'-triphosphate diphosphohydrolase | H2O + dGTP(3-) <=> H(+) + diphosphate(3-) + dGMP(2-) | intracellular | 3.5.4.25, 3.6.1.-, 3.6.1.19, 3.6.1.23, 3.6.1.55, 3.6.1.56 | SPSINT_0852 | -
MNXR55597_i: 5-phosphoribosylamine:diphosphate phospho-alpha-D-ribosyltransferase (glutamate-amidating) | H2O + L-glutamine zwitterion + 5-phosphoribosyl diphosphate <=> diphosphate(3-) + 5-phosphonato-D-ribosylaminium(1-) + L-glutamate | intracellular | 2.4.2.14 | SPSINT_0777 or MetaCyc_GH0P_801_MONOMER | -
MNXR32727_i: Xanthosine-5'-phosphate:L-glutamine amido-ligase (AMP-forming) | H2O + 5'-xanthylate(2-) + ATP + L-glutamine zwitterion <=> 2 H(+) + diphosphate(3-) + GMP(3-) + AMP + L-glutamate | intracellular | 6.3.4.1, 6.3.5.2 | SPSINT_0061 or MetaCyc_GH0P_61_MONOMER | -
MNXR55855_i: 5'-Phosphoribosylformylglycinamide:L-glutamine amido-ligase (ADP-forming) | H2O + ATP + L-glutamine zwitterion + N(2)-formyl-N(1)-(5-phospho-D-ribosyl)glycinamide(2-) <=> H(+) + 2-(Formamido)-N1-(5-prime-phosphoribosyl)acetamidine + ADP + L-glutamate + phosphate | intracellular | 6.3.5.3 | SPSINT_0775 or SPSINT_0776 or MetaCyc_GH0P_798_MONOMER or MetaCyc_GH0P_799_MONOMER or MetaCyc_GH0P_800_MONOMER | -
MNXR55853_i: 2-(Formamido)-N1-(5-phosphoribosyl)acetamidine cyclo-ligase (ADP-forming) | H(+) + ATP + 2-(Formamido)-N1-(5-prime-phosphoribosyl)acetamidine <=> H(+) + 5-amino-1-(5-phosphonato-D-ribosyl)imidazol-3-ium + ADP + phosphate | intracellular | 6.3.3.1 | SPSINT_0778 or MetaCyc_GH0P_802_MONOMER | -
MNXR590_i: 5-amino-1-(5-phospho-D-ribosyl)imidazole:carbon-dioxide ligase (ADP-forming) | 2 H(+) + 5-carboxylatoamino-1-(5-O-phosphonato-D-ribosyl)imidazole(3-) + ADP + phosphate <=> ATP + 5-amino-1-(5-phosphonato-D-ribosyl)imidazol-3-ium + bicarbonate | intracellular | 6.3.4.18 | SPSINT_0772 or MetaCyc_GH0P_796_MONOMER | -
MNXR592_i: 1-(5-phospho-D-ribosyl)-5-amino-4-imidazolecarboxylate carboxy-lyase | 2 H(+) + 5-amino-1-(5-phosphonato-D-ribosyl)imidazole-4-carboxylate <=> CO(2) + 5-amino-1-(5-phosphonato-D-ribosyl)imidazol-3-ium | intracellular | 4.1.1.21 | MetaCyc_GH0P_795_MONOMER or MetaCyc_GH0P_796_MONOMER | -
MNXR5297_i: Urea amidohydrolase | 2 H(+) + urea + H2O <=> CO(2) + 2 NH4(+) | intracellular | 3.5.1.5 | SPSINT_2169 or SPSINT_2170 or SPSINT_2171 or MetaCyc_GH0P_2246_MONOMER or MetaCyc_GH0P_2247_MONOMER or MetaCyc_GH0P_2248_MONOMER | -
MNXR1064_i: ATP:carbamate phosphotransferase | 2 H(+) + carbamoyl phosphate(2-) + ADP <=> CO(2) + NH4(+) + ATP | intracellular | 2.7.2.2 | SPSINT_2399 or MetaCyc_GH0P_2476_MONOMER | -
MNXR56368_i: R04732 | H(+) + CO(2) + 4-aminoimidazole <=> H(+) + 5-Amino-4-imidazole carboxylate | intracellular | 4.1.1.- | - | -
MNXR56136_i: R04857 | H(+) + H(+) + H2O + 4-ureido-5-imidazole carboxylate <=> CO(2) + NH4(+) + 5-Amino-4-imidazole carboxylate | intracellular | 3.5.3.- | - | -
MNXR1403_i: Deoxyadenosine aminohydrolase | H(+) + H2O + 2'-deoxyadenosine <=> NH4(+) + 2'-deoxyinosine | intracellular | 3.5.4.17, 3.5.4.4 | SPSINT_0040 or MetaCyc_GH0P_40_MONOMER | -
MNXR4527_i: Deoxyinosine:orthophosphate ribosyltransferase | hypoxanthine + 2-deoxy-alpha-D-ribose 1-phosphate(2-) <=> phosphate + 2'-deoxyinosine | intracellular | 2.4.2.1, 2.4.2.4 | SPSINT_1806 or MetaCyc_GH0P_1874_MONOMER | -
MNXR466_i: Adenosine aminohydrolase | H(+) + H2O + adenosine <=> NH4(+) + inosine | intracellular | 3.5.4.4 | SPSINT_0040 or MetaCyc_GH0P_40_MONOMER | -
MNXR4526_i: inosine:phosphate alpha-D-ribosyltransferase | hypoxanthine + alpha-D-ribose 1-phosphate(2-) <=> inosine + phosphate | intracellular | 2.4.2.1, 2.4.2.15, 2.4.2.44 | SPSINT_1806 or MetaCyc_GH0P_1874_MONOMER | -
MNXR56144_i: Inosine ribohydrolase | H2O + inosine <=> hypoxanthine + beta-D-ribose | intracellular | 3.2.2.1, 3.2.2.2, 3.2.2.8 | SPSINT_2246 | -
MNXR56080_i: Adenosine ribohydrolase | H2O + adenosine <=> adenine + beta-D-ribose | intracellular | 3.2.2.1, 3.2.2.7, 3.2.2.8 | SPSINT_2246 or SPSINT_1806 | -
MNXR56161_i: Guanosine ribohydrolase | H2O + guanosine <=> guanine + beta-D-ribose | intracellular | 3.2.2.1, 3.2.2.2, 3.2.2.8 | SPSINT_2246 | -
MNXR56361_i: Xanthosine ribohydrolase | H2O + xanthosine <=> 9H-xanthine + beta-D-ribose | intracellular | 3.2.2.1 | SPSINT_2246 | -
MNXR4528_i: Xanthosine:orthophosphate ribosyltransferase | 9H-xanthine + alpha-D-ribose 1-phosphate(2-) <=> xanthosine + phosphate | intracellular | 2.4.2.-, 2.4.2.1 | SPSINT_1806 or MetaCyc_GH0P_1874_MONOMER | -
MNXR3872_i: Xanthosine 5'-phosphate phosphohydrolase | H2O + 5'-xanthylate(2-) <=> xanthosine + phosphate | intracellular | 3.1.3.5 | MetaCyc_GH0P_634_MONOMER or MetaCyc_GH0P_898_MONOMER or MetaCyc_GH0P_2147_MONOMER | -
MNXR56050_i: XMP:pyrophosphate phosphoribosyltransferase | 9H-xanthine + 5-phosphoribosyl diphosphate <=> diphosphate(3-) + 5'-xanthylate(2-) | intracellular | 2.4.2.22, 2.4.2.8 | SPSINT_0173 or SPSINT_0058 or MetaCyc_GH0P_58_MONOMER | -
MNXR485_i: ATP diphosphate-lyase (cyclizing; 3',5'-cyclic-AMP-forming) | ATP <=> diphosphate(3-) + 3',5'-cyclic AMP(1-) | intracellular | 4.6.1.1 | SPSINT_0950 or MetaCyc_GH0P_706_MONOMER | -
MNXR59150_i: ATP:polynucleotide adenylyltransferase | ATP + A 3'-phosphopolynucleotide <=> diphosphate(3-) + A 3'-phosphopolynucleotide | intracellular | 2.7.7.19, 2.7.7.48, 2.7.7.6 | SPSINT_0216 or SPSINT_0217 or SPSINT_0914 or SPSINT_1794 or SPSINT_1885 | -
MNXR59152_i: polyribonucleotide:phosphate adenylyltransferase | A 3'-phosphopolynucleotide + phosphate <=> A 3'-phosphopolynucleotide + ADP | intracellular | 2.7.7.8 | SPSINT_1003 | -
MNXR59154_i: polyribonucleotide:phosphate guanylyltransferase | A 3'-phosphopolynucleotide + phosphate <=> GDP(2-) + A 3'-phosphopolynucleotide | intracellular | 2.7.7.8 | SPSINT_1003 | -
MNXR59156_i: GTP:RNA guanylyltransferase (DNA-directed) | A 3'-phosphopolynucleotide + GTP <=> diphosphate(3-) + A 3'-phosphopolynucleotide | intracellular | 2.7.7.48, 2.7.7.6 | SPSINT_0216 or SPSINT_0217 or SPSINT_0914 or SPSINT_1794 or SPSINT_1885 | -
MNXR14582_i: Deoxyadenosine 5'-triphosphate:DNA deoxynucleotidyltransferase (DNA-directed) | diphosphate(3-) + DNA <=> dATP + DNA | intracellular | 2.7.7.7 | SPSINT_0140 or SPSINT_0147 or SPSINT_0992 or SPSINT_1355 or SPSINT_1449 or SPSINT_1459 or SPSINT_1646 or SPSINT_2450 | -
MNXR4645_i: 2'-Deoxyadenosine 5'-triphosphate:oxydized-thioredoxin 2'-oxidoreductase | thioredoxin + ATP <=> thioredoxin disulfide + H2O + dATP | intracellular | 1.17.4.2 | SPSINT_2268 | -
MNXR55765_i: ATP:dADP phosphotransferase | ATP + dADP <=> dATP + ADP | intracellular | 2.7.4.6 | SPSINT_1170 or SPSINT_1454 or MetaCyc_GH0P_1195_MONOMER | -
MNXR59224_i: dATP:pyruvate 2-O-phosphotransferase | pyruvate + dATP <=> H(+) + dADP + phosphoenolpyruvate | intracellular | 2.7.1.40 | SPSINT_1454 or SPSINT_1170 | -
MNXR55886_i: 2'-Deoxyadenosine 5'-diphosphate:oxidized-thioredoxin 2'-oxidoreductase | thioredoxin + ADP <=> thioredoxin disulfide + H2O + dADP | intracellular | 1.17.4.1 | SPSINT_0447 or SPSINT_0448 or MetaCyc_GH0P_467_MONOMER or MetaCyc_GH0P_468_MONOMER | -
MNXR55198_i: ATP:dAMP phosphotransferase | dADP + ADP <=> ATP + dAMP | intracellular | 2.7.4.11, 2.7.4.3 | SPSINT_1890 | -
MNXR1405_i: ATP:deoxyadenosine 5'-phosphotransferase | H(+) + dAMP + ADP <=> ATP + 2'-deoxyadenosine | intracellular | 2.7.1.74, 2.7.1.76 | SPSINT_0236 | -
MNXR4523_i: Deoxyadenosine:orthophosphate ribosyltransferase | adenine + 2-deoxy-alpha-D-ribose 1-phosphate(2-) <=> 2'-deoxyadenosine + phosphate | intracellular | 2.4.2.1, 2.4.2.4 | SPSINT_1806 | -
MNXR3879_i: 2'-Deoxyadenosine 5'-monophosphate phosphohydrolase | H2O + dAMP <=> 2'-deoxyadenosine + phosphate | intracellular | 3.1.3.5 | SPSINT_0236 | -
MNXR4647_i: 2'-Deoxyguanosine 5'-triphosphate:oxydized-thioredoxin 2'-oxidoreductase | thioredoxin + GTP <=> thioredoxin disulfide + H2O + dGTP(3-) | intracellular | 1.17.4.2 | SPSINT_2268 | -
MNXR55762_i: ATP:dGDP phosphotransferase | H(+) + ATP + dGDP <=> dGTP(3-) + ADP | intracellular | 2.7.4.6 | SPSINT_1170 or SPSINT_1454 or MetaCyc_GH0P_1195_MONOMER | -
MNXR14583_i: Deoxyguanosine 5'-triphosphate:DNA deoxynucleotidyltransferase (DNA-directed) | diphosphate(3-) + DNA <=> dGTP(3-) + DNA | intracellular | 2.7.7.7 | SPSINT_0140 or SPSINT_0147 or SPSINT_0992 or SPSINT_1355 or SPSINT_1449 or SPSINT_1459 or SPSINT_1646 or SPSINT_2450 | -
MNXR59293_i: dGTP:pyruvate 2-O-phosphotransferase | pyruvate + dGTP(3-) <=> H(+) + dGDP + phosphoenolpyruvate | intracellular | 2.7.1.40 | SPSINT_1454 or SPSINT_1170 | -
MNXR54984_i: AMP:diphosphate phospho-D-ribosyltransferase | adenine + 5-phosphoribosyl diphosphate <=> diphosphate(3-) + AMP | intracellular | 2.4.2.7, 2.4.2.8 | SPSINT_1399 or MetaCyc_GH0P_1424_MONOMER | -
MNXR2788_i: Xanthosine-5'-phosphate:ammonia ligase (AMP-forming) | 2 H(+) + diphosphate(3-) + GMP(3-) + AMP <=> NH4(+) + 5'-xanthylate(2-) + ATP | intracellular | 6.3.4.1, 6.3.5.2 | SPSINT_0061 or MetaCyc_GH0P_61_MONOMER | -
MNXR2787_i: inosine-5'-phosphate:NADP+ oxidoreductase (aminating) | 2 H(+) + GMP(3-) + NADPH <=> IMP(2-) + NH4(+) + NADP(+) | intracellular | 1.6.6.8, 1.7.1.7 | SPSINT_1067 or MetaCyc_GH0P_1092_MONOMER | -
MNXR54990_i: IMP:L-aspartate ligase (GDP-forming) | H(+) + IMP(2-) + L-aspartate(1-) + GTP <=> 2 H(+) + GDP(2-) + N(6)-(1,2-dicarboxylatoethyl)-AMP(4-) + phosphate | intracellular | 6.3.4.4 | SPSINT_2435 or MetaCyc_GH0P_2514_MONOMER | -
MNXR514_i: N6-(1,2-dicarboxyethyl)AMP AMP-lyase (fumarate-forming) | AMP + fumarate(2-) <=> N(6)-(1,2-dicarboxylatoethyl)-AMP(4-) | intracellular | 4.3.2.2 | SPSINT_1662 or MetaCyc_GH0P_1725_MONOMER | -
MNXR55568_i: ATP:GMP phosphotransferase | H(+) + GMP(3-) + ATP <=> GDP(2-) + ADP | intracellular | 2.7.4.8 | SPSINT_0913 or MetaCyc_GH0P_938_MONOMER | -
MNXR55757_i: ATP:GDP phosphotransferase | H(+) + GTP + ADP <=> ATP + GDP(2-) | intracellular | 2.7.4.6, 2.7.4.8 | SPSINT_1170 or SPSINT_1454 | -
MNXR55843_i: guanosine-3',5'-bis(diphosphate) 3'-diphosphohydrolase | H(+) + guanosine 3',5'-bis(diphosphate) + H2O <=> diphosphate(3-) + GDP(2-) | intracellular | 3.1.7.2 | MetaCyc_GH0P_1423_MONOMER | -
MNXR55786_i: GTP phosphohydrolase | H(+) + H2O + GTP <=> H(+) + GDP(2-) + phosphate | intracellular | 3.6.1.15, 3.6.1.3, 3.6.1.5, 3.6.5.-, 3.6.5.1, 3.6.5.2, 3.6.5.3, 3.6.5.4, 3.6.5.5, 3.6.5.6, 3.6.5.n1 | - | -
MNXR55640_i: IMP:diphosphate phospho-D-ribosyltransferase | hypoxanthine + 5-phosphoribosyl diphosphate <=> diphosphate(3-) + IMP(2-) | intracellular | 2.4.2.8 | SPSINT_0173 or MetaCyc_GH0P_177_MONOMER | -
MNXR3100_i: IMP:NAD+ oxidoreductase | H(+) + NADH(2-) + 5'-xanthylate(2-) <=> IMP(2-) + H2O + NAD(+) | intracellular | 1.1.1.205 | SPSINT_0060 or MetaCyc_GH0P_60_MONOMER | -
MNXR3904_i: Inosine 5'-triphosphate pyrophosphohydrolase | H2O + ITP(3-) <=> H(+) + diphosphate(3-) + IMP(2-) | intracellular | 3.6.1.-, 3.6.1.19, 3.6.1.8 | SPSINT_0852 | -
MNXR3099_i: IMP 1,2-hydrolase (decyclizing) | IMP(2-) + H2O <=> 5-formamido-1-(5-phospho-D-ribosyl)imidazole-4-carboxamide(2-) | intracellular | 2.1.2.3, 3.5.4.10 | SPSINT_0780 or MetaCyc_GH0P_804_MONOMER | -
MNXR588_i: 10-Formyltetrahydrofolate:5'-phosphoribosyl-5-amino-4-imidazolecarboxamide formyltransferase | 10-formyltetrahydrofolate(2-) + 5-amino-1-(5-phospho-D-ribosyl)imidazole-4-carboxamide(2-) <=> 5-formamido-1-(5-phospho-D-ribosyl)imidazole-4-carboxamide(2-) + (6S)-5,6,7,8-tetrahydrofolate | intracellular | 2.1.2.3 | SPSINT_0780 or SPSINT_0779 or SPSINT_1499 or MetaCyc_GH0P_804_MONOMER | -
MNXR589_i: 5-formaminoimidazole-4-carboxamide-1-beta-D-ribofuranosyl 5'-monophosphate synthetase | ATP + 5-amino-1-(5-phospho-D-ribosyl)imidazole-4-carboxamide(2-) + formate <=> 5-formamido-1-(5-phospho-D-ribosyl)imidazole-4-carboxamide(2-) + ADP + phosphate | intracellular | 6.3.4.- | SPSINT_0780 | -
MNXR2551_i: 10-Formyltetrahydrofolate:5'-phosphoribosylglycinamide formyltransferase | H(+) + N(2)-formyl-N(1)-(5-phospho-D-ribosyl)glycinamide(2-) + (6S)-5,6,7,8-tetrahydrofolate <=> 10-formyltetrahydrofolate(2-) + N(1)-(5-phospho-D-ribosyl)glycinamide(1-) | intracellular | 2.1.2.2 | SPSINT_0779 or SPSINT_0780 or SPSINT_1499 or MetaCyc_GH0P_803_MONOMER | -
MNXR4421_i: 5-Phospho-D-ribosylamine:glycine ligase (ADP-forming) | H(+) + N(1)-(5-phospho-D-ribosyl)glycinamide(1-) + ADP + phosphate <=> glycine + ATP + 5-phosphonato-D-ribosylaminium(1-) | intracellular | 6.3.4.13 | SPSINT_0781 or MetaCyc_GH0P_805_MONOMER | -
MNXR6198_i: 5-Formiminotetrahydrofolate:glycine N-formiminotransferase | glycine + 5-formimidoyltetrahydrofolate(2-) <=> N-formimidoylglycine zwitterion + (6S)-5,6,7,8-tetrahydrofolate | intracellular | 2.1.2.4 | MetaCyc_GH0P_2328_MONOMER | -
MNXR56494_i: 5'-Inosinate phosphoribohydrolase | hypoxanthine + D-ribose 5-phosphate <=> IMP(2-) + H2O | intracellular | 3.2.2.12 | SPSINT_0173 | -
MNXR3873_i: Inosine 5'-monophosphate phosphohydrolase | inosine + phosphate <=> IMP(2-) + H2O | intracellular | 3.1.3.1, 3.1.3.31, 3.1.3.5 | MetaCyc_GH0P_634_MONOMER or MetaCyc_GH0P_898_MONOMER or MetaCyc_GH0P_2147_MONOMER | -
MNXR55611_i: GMP:diphosphate 5-phospho-alpha-D-ribosyltransferase | guanine + 5-phosphoribosyl diphosphate <=> diphosphate(3-) + GMP(3-) | intracellular | 2.4.2.22, 2.4.2.7, 2.4.2.8 | SPSINT_0173 or SPSINT_0058 or SPSINT_1399 or MetaCyc_GH0P_177_MONOMER | -
MNXR3897_i: GTP diphosphohydrolase (diphosphate-forming) | H2O + GTP <=> H(+) + diphosphate(3-) + GMP(3-) | intracellular | 3.5.4.25, 3.6.1.19, 3.6.1.55, 3.6.1.8, 3.6.1.9 | SPSINT_0852 | -
MNXR3882_i: Guanosine 5'-monophosphate phosphohydrolase | guanosine + phosphate <=> GMP(3-) + H2O | intracellular | 3.1.3.1, 3.1.3.2, 3.1.3.25, 3.1.3.31, 3.1.3.5, 3.1.3.6, 3.6.1.11 | MetaCyc_GH0P_634_MONOMER or MetaCyc_GH0P_898_MONOMER or MetaCyc_GH0P_2147_MONOMER | -
MNXR3896_i: XTP pyrophosphohydrolase | H(+) + diphosphate(3-) + 5'-xanthylate(2-) <=> XTP(3-) + H2O | intracellular | 3.6.1.-, 3.6.1.19 | SPSINT_0852 | -
MNXR55792_i: 2'-Deoxyinosine-5'-triphosphate pyrophosphohydrolase | dITP + H2O <=> H(+) + diphosphate(3-) + dIMP | intracellular | 3.6.1.-, 3.6.1.19 | SPSINT_0852 | -
MNXR2843_i: GTP diphosphate-lyase (cyclizing; 3',5'-cyclic-GMP-forming) | diphosphate(3-) + 3',5'-cyclic GMP(1-) <=> GTP | intracellular | 4.6.1.1, 4.6.1.2 | SPSINT_0950 | -
MNXR54985_i: 1-(5'-Phosphoribosyl)-5-amino-4-imidazolecarboxamide:pyrophosphate phosphoribosyltransferase | 5-phosphoribosyl diphosphate + 5-amino-4-imidazolecarboxyamide <=> diphosphate(3-) + 5-amino-1-(5-phospho-D-ribosyl)imidazole-4-carboxamide(2-) | intracellular | 2.4.2.7 | SPSINT_1399 | -
MNXR515_i: 1-(5'-Phosphoribosyl)-5-amino-4-(N-succinocarboxamide)-imidazole AMP-lyase | (2S)-2-[5-amino-1-(5-O-phosphonato-beta-D-ribosyl)imidazole-4-carboxamido]succinate <=> 5-amino-1-(5-phospho-D-ribosyl)imidazole-4-carboxamide(2-) + fumarate(2-) | intracellular | 4.3.2.2 | SPSINT_1662 or MetaCyc_GH0P_1725_MONOMER | -
MNXR3054_i: hypoxanthine:NAD+ oxidoreductase | H2O + hypoxanthine + NAD(+) <=> H(+) + NADH(2-) + 9H-xanthine | intracellular | 1.1.1.204, 1.17.1.4 | - | -
MNXR56288_i: R02141 | H(+) + 4-ureido-5-imidazole carboxylate <=> 9H-xanthine + H2O | intracellular | 3.5.2.- | - | -
MNXR2844_i: Guanine aminohydrolase | H(+) + H2O + guanine <=> NH4(+) + 9H-xanthine | intracellular | 3.5.4.3 | - | -
MNXR6856_i: (S)-Ureidoglycolate:NADP+ oxidoreductase | H(+) + oxalurate + NADPH <=> (-)-ureidoglycolate + NADP(+) | intracellular | 1.1.1.154 | - | -
MNXR4524_i: guanosine:phosphate alpha-D-ribosyltransferase | guanine + alpha-D-ribose 1-phosphate(2-) <=> guanosine + phosphate | intracellular | 2.4.2.1, 2.4.2.15 | SPSINT_1806 or MetaCyc_GH0P_1874_MONOMER | -
MNXR4522_i: Adenosine:phosphate alpha-D-ribosyltransferase | adenosine + phosphate <=> adenine + alpha-D-ribose 1-phosphate(2-) | intracellular | 2.4.2.1, 2.4.2.28 | SPSINT_1806 or SPSINT_2246 or MetaCyc_GH0P_1874_MONOMER | -
MNXR55844_i: D-Ribose 1,5-phosphomutase | alpha-D-ribose 1-phosphate(2-) <=> D-ribose 5-phosphate | intracellular | 5.4.2.2, 5.4.2.7 | SPSINT_2215 or SPSINT_0751 or MetaCyc_GH0P_2292_MONOMER | -
MNXR55861_i: ATP:D-ribose-5-phosphate diphosphotransferase | H(+) + AMP + 5-phosphoribosyl diphosphate <=> ATP + D-ribose 5-phosphate | intracellular | 2.7.6.1 | SPSINT_0163 or MetaCyc_GH0P_167_MONOMER | -
MNXR54983_i: ADP-ribose ribophosphohydrolase | H2O + ADP-D-ribose <=> 2 H(+) + AMP + D-ribose 5-phosphate | intracellular | 3.6.1.-, 3.6.1.13, 3.6.1.21, 3.6.1.53 | SPSINT_1195 or MetaCyc_GH0P_1220_MONOMER | -
MNXR4425_i: 1-(5-Phosphoribosyl)-5-amino-4-carboxyimidazole:L-aspartate ligase (ADP-forming) | H(+) + (2S)-2-[5-amino-1-(5-O-phosphonato-beta-D-ribosyl)imidazole-4-carboxamido]succinate + ADP + phosphate <=> ATP + L-aspartate(1-) + 5-amino-1-(5-phosphonato-D-ribosyl)imidazole-4-carboxylate | intracellular | 6.3.2.6 | SPSINT_0773 or MetaCyc_GH0P_797_MONOMER | -
MNXR591_i: 5-carboxyamino-1-(5-phospho-D-ribosyl)imidazole carboxymutase | 5-amino-1-(5-phosphonato-D-ribosyl)imidazole-4-carboxylate <=> 5-carboxylatoamino-1-(5-O-phosphonato-D-ribosyl)imidazole(3-) | intracellular | 5.4.99.18 | SPSINT_0771 or MetaCyc_GH0P_795_MONOMER | -
MNXR883_i: ATP:ADP phosphatransferase | ATP + ADP <=> ATP + ADP | intracellular | 2.4.2.12, 2.7.4.6, 3.6.4.10 | SPSINT_1170 or SPSINT_1454 | -
MNXR479_i: ATP:AMP phosphotransferase | AMP + ATP <=> 2 ADP | intracellular | 2.7.4.3 | SPSINT_1890 or MetaCyc_GH0P_1967_MONOMER | -
MNXR55766_i: ATP:IDP phosphotransferase | H(+) + ATP + IDP <=> ITP(3-) + ADP | intracellular | 2.7.4.6 | SPSINT_1170 | -
MNXR55609_i: guanosine 3'-diphosphate 5'-triphosphate 5'-phosphohydrolase | 2 H(+) + guanosine 3',5'-bis(diphosphate) + phosphate <=> H(+) + guanosine 3'-diphosphate 5'-triphosphate + H2O | intracellular | 3.6.1.11, 3.6.1.40 | SPSINT_1598 or MetaCyc_GH0P_1632_MONOMER | -
MNXR55610_i: ATP:GTP 3'-diphosphotransferase | H(+) + AMP + guanosine 3'-diphosphate 5'-triphosphate <=> ATP + GTP | intracellular | 2.7.6.5 | SPSINT_0686 or SPSINT_1398 or MetaCyc_GH0P_708_MONOMER or MetaCyc_GH0P_1423_MONOMER or MetaCyc_GH0P_2230_MONOMER | -
MNXR55758_i: ATP:dIDP phosphotransferase | dIDP + ATP <=> dITP + ADP | intracellular | 2.7.4.6 | SPSINT_1170 | -
MNXR486_i: ATP:adenosine 5'-phosphotransferase | H(+) + AMP + ADP <=> adenosine + ATP | intracellular | 2.7.1.20, 2.7.1.74 | SPSINT_0236 | -
MNXR3880_i: Adenosine 5'-monophosphate phosphohydrolase | adenosine + phosphate <=> AMP + H2O | intracellular | 3.1.3.1, 3.1.3.2, 3.1.3.31, 3.1.3.5, 3.1.3.6, 3.6.1.11, 3.6.1.5, 3.6.1.9 | SPSINT_0236 or MetaCyc_GH0P_634_MONOMER or MetaCyc_GH0P_898_MONOMER or MetaCyc_GH0P_2147_MONOMER | -
MNXR4001_i: Carbamoyl-phosphate:oxamate carbamoyltransferase | oxalurate + phosphate <=> carbamoyl phosphate(2-) + oxamate | intracellular | 2.1.3.5 | - | -
MNXR892_i: ATP phosphohydrolase | H2O + ATP <=> H(+) + ADP + phosphate | intracellular | 3.6.3.6 | MetaCyc_GH0P_1417_MONOMER or MetaCyc_GH0P_876_MONOMER | -